# O-Antigen nucleotide sugar biosynthesis - Rhodopseudomonas palustris HaA2
KEGG pathway rpb00541
Organism: Rhodopseudomonas palustris HaA2 (Prokaryotes > Bacteria > Alphaproteobacteria > Rhodopseudomonas)
Projected from a reference pathway through KEGG orthologs, so not all of it need apply to this organism.
Class: Metabolism > Glycan biosynthesis and metabolism

The O-antigen is a repetitive glycan polymer with a repeat unit of two to six sugar residues, and comprises the outermost and immunogenic domain of the lipopolysaccharide (map00540). Most of the sugar residues are derived from nucleotide sugars and the genes for their biosynthesis seem to be well conserved among Gram-negative bacterial species. They include UDP-sugars synthesized from Glc-1P via UDP-Glc or from GlcNAc-1P via UDP-GlcNAc, GDP-sugars synthesized from Fru-6P via GDP-Man, and dTDP-sugars and CDP-sugars synthesized from Glc-1P via dTDP-Glc and CDP-Glc, respectively. CMP-sugars are also synthesized from UDP-GlcNAc. The O-antigen nucleotide sugar biosynthesis genes often form gene clusters with glycosyltransferase genes and other processing genes such as for translocation and polymerization.

ADP-LDmanHep biosynthesis, sedoheptulose-7P => ADP-LDmanHep (module M00064, complete in this genome):
1) Sedoheptulose 7-phosphate <=> D-glycero-beta-D-manno-Heptose 7-phosphate (R05645, EC 5.3.1.28). Catalysed by D-sedoheptulose 7-phosphate isomerase: RPB_1600, RPB_3812.
2) D-glycero-beta-D-manno-Heptose 7-phosphate => D-glycero-beta-D-manno-Heptose 1,7-bisphosphate. ATP + D-glycero-beta-D-manno-Heptose 7-phosphate <=> ADP + D-glycero-beta-D-manno-Heptose 1,7-bisphosphate (R05646, EC 2.7.1.167). Catalysed by D-beta-D-heptose 7-phosphate kinase / D-beta-D-heptose 1-phosphate adenosyltransferase: RPB_1603.
3) D-glycero-beta-D-manno-Heptose 1,7-bisphosphate => D-glycero-beta-D-manno-Heptose 1-phosphate. D-glycero-beta-D-manno-Heptose 1,7-bisphosphate + H2O <=> D-glycero-beta-D-manno-Heptose 1-phosphate + Orthophosphate (R05647, EC 3.1.3.82). Catalysed by D-glycero-D-manno-heptose 1,7-bisphosphate phosphatase: RPB_1599.
4) D-glycero-beta-D-manno-Heptose 1-phosphate => ADP-D-glycero-beta-D-manno-heptose. ATP + D-glycero-beta-D-manno-Heptose 1-phosphate <=> Diphosphate + ADP-D-glycero-beta-D-manno-heptose (R05644, EC 2.7.7.70). Catalysed by D-beta-D-heptose 7-phosphate kinase / D-beta-D-heptose 1-phosphate adenosyltransferase: RPB_1603.
5) ADP-D-glycero-beta-D-manno-heptose <=> ADP-L-glycero-beta-D-manno-heptose (R05176, EC 5.1.3.20). Catalysed by ADP-L-glycero-D-manno-heptose 6-epimerase: RPB_1602.

dTDP-L-Rha biosynthesis, Glc-1P => dTDP-L-Rha (module M00793, complete in this genome):
1) D-Glucose 1-phosphate => dTDP-glucose. dTTP + D-Glucose 1-phosphate <=> Diphosphate + dTDP-glucose (R02328, EC 2.7.7.24). Catalysed by glucose-1-phosphate thymidylyltransferase: RPB_1565.
2) dTDP-glucose => dTDP-4-oxo-6-deoxy-D-glucose. dTDP-glucose <=> dTDP-4-oxo-6-deoxy-D-glucose + H2O (R06513, EC 4.2.1.46). Catalysed by dTDP-glucose 4,6-dehydratase: RPB_1562, RPB_3810.
3) dTDP-4-oxo-6-deoxy-D-glucose <=> dTDP-4-dehydro-beta-L-rhamnose (R06514, EC 5.1.3.13). Catalysed by dTDP-4-dehydrorhamnose 3,5-epimerase: RPB_1563.
4) dTDP-4-dehydro-beta-L-rhamnose => dTDP-L-rhamnose. dTDP-L-rhamnose + NADP+ <=> dTDP-4-dehydro-beta-L-rhamnose + NADPH + H+ (R02777, EC 1.1.1.133). Catalysed by dTDP-4-dehydrorhamnose reductase: RPB_1564.

GDP-L-Fuc biosynthesis, GDP-Man => GDP-L-Fuc (module M01016, complete in this genome):
1) GDP-mannose => GDP-4-dehydro-6-deoxy-D-mannose. GDP-mannose <=> GDP-4-dehydro-6-deoxy-D-mannose + H2O (R00888, EC 4.2.1.47). Catalysed by GDPmannose 4,6-dehydratase: RPB_1525, RPB_1552.
2) GDP-4-dehydro-6-deoxy-D-mannose => GDP-L-fucose. GDP-L-fucose + NADP+ <=> GDP-4-dehydro-6-deoxy-D-mannose + NADPH + H+ (R05692, EC 1.1.1.271). Catalysed by GDP-L-fucose synthase: RPB_1526, RPB_1528.

CMP-KDO biosynthesis, ribulose-5P => CMP-KDO (module M00063, partly present):
1) D-Ribulose 5-phosphate <=> D-Arabinose 5-phosphate. D-Arabinose 5-phosphate <=> D-Ribulose 5-phosphate (R01530, EC 5.3.1.13). Catalysed by arabinose-5-phosphate isomerase: RPB_4539.
2) D-Arabinose 5-phosphate => 3-Deoxy-D-manno-octulosonate 8-phosphate. 3-Deoxy-D-manno-octulosonate 8-phosphate + Orthophosphate <=> Phosphoenolpyruvate + D-Arabinose 5-phosphate + H2O (R03254, EC 2.5.1.55). Catalysed by 2-dehydro-3-deoxyphosphooctonate aldolase (KDO 8-P synthase): RPB_2784.
3) 3-Deoxy-D-manno-octulosonate 8-phosphate => 3-Deoxy-D-manno-octulosonate. Reaction R03350. No gene is listed for this step.
4) 3-Deoxy-D-manno-octulosonate => CMP-3-deoxy-D-manno-octulosonate. CTP + 3-Deoxy-D-manno-octulosonate <=> Diphosphate + CMP-3-deoxy-D-manno-octulosonate (R03351, EC 2.7.7.38). Catalysed by 3-deoxy-manno-octulosonate cytidylyltransferase (CMP-KDO synthetase): RPB_1768.

GDP-DDmanHep biosynthesis, sedoheptulose-7P => GDP-DDmanHep (module M01028, partly present):
1) Sedoheptulose 7-phosphate <=> D-glycero-alpha-D-manno-Heptose 7-phosphate (R09769, EC 5.3.1.28). Catalysed by D-sedoheptulose 7-phosphate isomerase: RPB_1600, RPB_3812.
2) D-glycero-alpha-D-manno-Heptose 7-phosphate => D-glycero-alpha-D-manno-Heptose 1,7-bisphosphate. Reaction R09770. No gene is listed for this step.
3) D-glycero-alpha-D-manno-Heptose 1,7-bisphosphate => D-glycero-alpha-D-manno-Heptose 1-phosphate. D-glycero-alpha-D-manno-Heptose 1,7-bisphosphate + H2O <=> D-glycero-alpha-D-manno-Heptose 1-phosphate + Orthophosphate (R09771, EC 3.1.3.83). Catalysed by D-glycero-D-manno-heptose 1,7-bisphosphate phosphatase: RPB_1599.
4) D-glycero-alpha-D-manno-Heptose 1-phosphate => GDP-D-glycero-alpha-D-manno-heptose. Reaction R09772. No gene is listed for this step.

UDP-GalNAcA biosynthesis, UDP-GlcNAc => UDP-GalNAcA (module M01036, partly present):
1) UDP-N-acetyl-alpha-D-glucosamine => UDP-N-acetyl-2-amino-2-deoxy-D-glucuronate. UDP-N-acetyl-alpha-D-glucosamine + 2 NAD+ + H2O <=> UDP-N-acetyl-2-amino-2-deoxy-D-glucuronate + 2 NADH + 2 H+ (R00421, EC 1.1.1.136). Catalysed by UDP-N-acetyl-D-glucosamine/UDP-N-acetyl-D-galactosamine dehydrogenase: RPB_1553.
2) UDP-N-acetyl-2-amino-2-deoxy-D-glucuronate <=> UDP-N-acetyl-D-galactosaminuronic acid. Reaction R08706. No gene is listed for this step.
3) From the substrate of step 1: UDP-N-acetyl-alpha-D-glucosamine => UDP-N-acetyl-D-galactosamine. Reaction R00418. No gene is listed for this step.
4) UDP-N-acetyl-D-galactosamine => UDP-N-acetyl-D-galactosaminuronic acid. UDP-N-acetyl-D-galactosamine + 2 NAD+ + H2O <=> UDP-N-acetyl-D-galactosaminuronic acid + 2 NADH + 2 H+ (R06894, EC 1.1.1.-). Catalysed by UDP-N-acetyl-D-glucosamine/UDP-N-acetyl-D-galactosamine dehydrogenase: RPB_1553.

Further reactions:
UDP-glucose => UDP-glucuronate. UDP-glucose + H2O + 2 NAD+ <=> UDP-glucuronate + 2 NADH + 2 H+ (R00286, EC 1.1.1.22). Catalysed by UDPglucose 6-dehydrogenase: RPB_1585.
UDP-2-acetamido-2-deoxy-alpha-D-ribo-hex-3-uluronate => UDP-2-acetamido-3-amino-2,3-dideoxy-alpha-D-glucuronate. UDP-2-acetamido-2-deoxy-alpha-D-ribo-hex-3-uluronate + L-Glutamate <=> UDP-2-acetamido-3-amino-2,3-dideoxy-alpha-D-glucuronate + 2-Oxoglutarate (R10141, EC 2.6.1.98). Catalysed by UDP-2-acetamido-2-deoxy-ribo-hexuluronate aminotransferase: RPB_1609.
D-Mannose 1-phosphate <=> GDP-mannose. GTP + D-Mannose 1-phosphate <=> Diphosphate + GDP-mannose (R00885, EC 2.7.7.13). Catalysed by mannose-1-phosphate guanylyltransferase: RPB_3804; mannose-1-phosphate guanylyltransferase / mannose-6-phosphate isomerase: RPB_1524.
D-Glucose 1-phosphate <=> UDP-glucose. UTP + D-Glucose 1-phosphate <=> Diphosphate + UDP-glucose (R00289, EC 2.7.7.9). Catalysed by UTP--glucose-1-phosphate uridylyltransferase: RPB_4535.
N-Acetyl-alpha-D-glucosamine 1-phosphate => UDP-N-acetyl-alpha-D-glucosamine. UTP + N-Acetyl-alpha-D-glucosamine 1-phosphate <=> Diphosphate + UDP-N-acetyl-alpha-D-glucosamine (R00416, EC 2.7.7.23). Catalysed by bifunctional UDP-N-acetylglucosamine pyrophosphorylase / glucosamine-1-phosphate N-acetyltransferase: RPB_2855.

Compounds on the reference map, across all species:
UDP-glucose; UDP-N-acetyl-alpha-D-glucosamine; UDP-alpha-D-galactose; D-Fructose 6-phosphate; GDP-mannose; D-Glucose 1-phosphate; CMP-N-acetylneuraminate; UDP-glucuronate; UDP-N-acetyl-D-galactosamine; N-Acetylneuraminate; D-Mannose 6-phosphate; GDP-L-fucose; CDP-glucose; UDP-D-galacturonate; D-Mannose 1-phosphate; N-Acetyl-D-mannosamine; dTDP-4-dehydro-beta-L-rhamnose; dTDP-glucose; UDP-N-acetyl-D-mannosamine; CDP-4-dehydro-6-deoxy-D-glucose; GDP-4-dehydro-6-deoxy-D-mannose; CDP-abequose; UDP-L-iduronate; GDP-6-deoxy-D-talose; GDP-6-deoxy-D-mannose; dTDP-6-deoxy-beta-L-talose; dTDP-L-rhamnose; CDP-3,6-dideoxy-D-glucose; CDP-3,6-dideoxy-D-mannose; UDP-alpha-D-galactofuranose; dTDP-4-amino-4,6-dideoxy-D-glucose; CDP-4-dehydro-3,6-dideoxy-D-glucose; dTDP-4-amino-4,6-dideoxy-D-galactose; N-Acetyl-alpha-D-glucosamine 1-phosphate; UDP-N-acetyl-2-amino-2-deoxy-D-glucuronate; UDP-2-acetamido-4-dehydro-2,6-dideoxyglucose; UDP-2-acetamido-4-amino-2,4,6-trideoxy-alpha-D-glucose; dTDP-4-acetamido-4,6-dideoxy-D-glucose; UDP-N-acetyl-D-mannosaminouronate; dTDP-D-fucose; dTDP-4-oxo-6-deoxy-D-glucose; dTDP-3-oxo-6-deoxy-D-glucose; dTDP-3-amino-3,6-dideoxy-D-glucose; UDP-N-acetyl-D-galactosaminuronic acid; CDP-4-dehydro-3,6-dideoxy-D-glucose epimer; CDP-ascarylose; UDP-2,3-diacetamido-2,3-dideoxy-alpha-D-glucuronate; UDP-2,3-diacetamido-2,3-dideoxy-alpha-D-mannuronate; UDP-2-acetamido-2,6-dideoxy-beta-L-arabino-hexos-4-ulose; dTDP-3-amino-3,6-dideoxy-alpha-D-galactopyranose; dTDP-3-dehydro-6-deoxy-alpha-D-galactopyranose; UDP-4-amino-4,6-dideoxy-N-acetyl-beta-L-altrosamine; UDP-2,4-bis(acetamido)-2,4,6-trideoxy-beta-L-altropyranose; 2,4-Bis(acetamido)-2,4,6-trideoxy-beta-L-altropyranose; Pseudaminic acid; CMP-pseudaminic acid; dTDP-3-acetamido-3,6-dideoxy-alpha-D-galactopyranose; UDP-2-acetamido-3-amino-2,3-dideoxy-alpha-D-glucuronate; UDP-2-acetamido-2-deoxy-alpha-D-ribo-hex-3-uluronate; dTDP-4-acetamido-4,6-dideoxy-alpha-D-galactose; GDP-4-dehydro-3,6-dideoxy-alpha-D-mannose; GDP-beta-L-colitose; GDP-4-amino-4,6-dideoxy-alpha-D-mannose; GDP-4-acetamido-4,6-dideoxy-alpha-D-mannose; dTDP-alpha-D-fucofuranose; UDP-2-acetamido-2,6-dideoxy-beta-L-talose; UDP-2-acetamido-2,6-dideoxy-beta-L-lyxo-4-hexulose; UDP-N-acetyl-beta-L-fucosamine; UDP-2-acetamido-2-deoxy-alpha-D-galacturonamide; UDP-2,3-dideoxy-2-acetamido-3-acetamidino-alpha-D-mannuronic acid; UDP-2-acetamido-4-(D-alanylamino)-2,4,6-trideoxy-alpha-D-glucopyranose; UDP-2-acetamido-4-(D-alanylamino)-2,4,6-trideoxy-alpha-D-mannopyranose; 2-Acetamido-4-(D-alanylamino)-2,4,6-trideoxy-D-mannopyranose; 5-N-Acetyl-7-N-(D-alanyl)-legionaminic acid; CMP-5-N-acetyl-7-N-(D-alanyl)-legionaminic acid; UDP-2,4-diacetamido-2,4,6-trideoxy-beta-L-idose; UDP-2,4-diacetamido-2,4,6-trideoxy-beta-L-gulose; 2,4-Diacetamido-2,4,6-trideoxy-beta-L-gulose; 5,7-Diacetamido-3,5,7,9-tetradeoxy-L-glycero-D-galacto-non-2-ulosonic acid; CMP-5,7-diacetamido-3,5,7,9-tetradeoxy-L-glycero-D-galacto-non-2-ulosonic acid; dTDP-3-acetamido-3,6-dideoxy-alpha-D-glucose; UDP-2-acetamido-2,6-dideoxy-beta-L-mannose; UDP-2-acetamido-2,6-dideoxy-beta-L-glucose; UDP-2-acetamido-2,6-dideoxy-alpha-D-galactose; UDP-2-acetamido-2,6-dideoxy-alpha-D-glucose; UDP-2,6-dideoxy-2-acetamidino-beta-L-galactose; UDP-4-amino-4,6-dideoxy-N-acetyl-beta-L-idosamine; GDP-N-formyl-alpha-D-perosamine; UDP-2-acetamido-4-amino-2,4,6-trideoxy-D-galactose; UDP-2-acetamido-2-deoxy-L-altruronic acid

Modules complete in this genome:
ADP-LDmanHep biosynthesis, sedoheptulose-7P => ADP-LDmanHep (M00064)
dTDP-L-Rha biosynthesis, Glc-1P => dTDP-L-Rha (M00793)
GDP-L-Fuc biosynthesis, GDP-Man => GDP-L-Fuc (M01016)

Related pathways:
Amino sugar and nucleotide sugar metabolism
